Riboflavin metabolism in Mycoplasma genitalium M6320
Subsystem of Path2Models BMID000000142457, a genome-scale metabolic model of Mycoplasma genitalium M6320. It holds 3 reactions and 1 gene.
The model assigns no subsystems; reactions are grouped by the KEGG pathway of their KEGG reaction, so a group may be only a fragment of its pathway. Arrows are two-way because the pipeline did not curate directions.

1. ATP:FMN adenylyltransferase, EC 2.7.7.2
   H(+) + ATP + flavin mononucleotide <=> diphosphate(3-) + FAD  (intracellular)
   Genes: CM1_00850

2. ATP:riboflavin 5'-phosphotransferase, EC 2.7.1.26
   H(+) + flavin mononucleotide + ADP <=> riboflavin + ATP  (intracellular)
   Genes: CM1_00850

3. CTP:riboflavin 5'-phosphotransferase, EC 2.7.1.161
   H(+) + CDP + flavin mononucleotide <=> riboflavin + CTP(3-)  (intracellular)
   Genes: CM1_00850